One subsystem of KBase model GCF_001187595.1, a genome-scale metabolic model of Anoxybacillus gonensis: 11 reactions and 10 genes.
The model file names no subsystems; reactions are grouped by the subsystem or pathway that their identifiers have in BiGG, VMH, KEGG or MetaCyc, so a group may be only a fragment of its pathway.

reaction | equation | compartment | EC | gene rule | PMID
2-Deoxy-D-ribose 1-phosphate 1,5-phosphomutase | deoxyribose-1-phosphate <=> deoxyribose-5-phosphate | cytosol | 5.4.2.7 | AFK25_RS09415 | -
2-deoxy-D-ribose-5-phosphate acetaldehyde-lyase (D-glyceraldehyde-3-phosphate-forming) | deoxyribose-5-phosphate <=> Acetaldehyde + Glyceraldehyde3-phosphate | cytosol | 4.1.2.4 | AFK25_RS14185 | -
sedoheptulose-7-phosphate:D-glyceraldehyde-3-phosphate glyceronetransferase | Glyceraldehyde3-phosphate + Sedoheptulose7-phosphate <=> D-fructose-6-phosphate + D-Erythrose4-phosphate | cytosol | 2.2.1.2 | AFK25_RS13940 | -
Sedoheptulose-7-phosphate:D-glyceraldehyde-3-phosphate glycolaldehyde transferase | Glyceraldehyde3-phosphate + Sedoheptulose7-phosphate <=> ribose-5-phosphate + D-Xylulose5-phosphate | cytosol | 2.2.1.1 | AFK25_RS06865 | -
D-ribose-5-phosphate aldose-ketose-isomerase | ribose-5-phosphate <=> D-Ribulose5-phosphate | cytosol | 5.3.1.6 | AFK25_RS13875 | -
D-Ribulose-5-phosphate 3-epimerase | D-Ribulose5-phosphate <=> D-Xylulose5-phosphate | cytosol | 5.1.3.1 | AFK25_RS05435 | -
ATP:D-ribose-5-phosphate diphosphotransferase | ATP + ribose-5-phosphate <=> AMP + H+ + PRPP | cytosol | 2.7.6.1 | AFK25_RS00275 | -
D-Ribose 1,5-phosphomutase | Ribose 1-phosphate <=> ribose-5-phosphate | cytosol | 5.4.2.2, 5.4.2.7 | AFK25_RS09415 | -
ATP:D-Gluconate 6-phosphotransferase | ATP + GLCN <=> ADP + H+ + 6-Phospho-D-gluconate | cytosol | 2.7.1.12 | AFK25_RS13640 | -
6-Phospho-D-gluconate:NADP+ 2-oxidoreductase (decarboxylating) | NADP + 6-Phospho-D-gluconate => NADPH + CO2 + D-Ribulose5-phosphate | cytosol | 1.1.1.351, 1.1.1.44 | AFK25_RS09675 | -
beta-D-Glucose-6-phosphate:NADP+ 1-oxoreductase | NADP + beta-D-Glucose 6-phosphate <=> NADPH + H+ + 6-phospho-D-glucono-1-5-lactone | cytosol | 1.1.1.49 | AFK25_RS09665 | -

Subsystem: Pentose phosphate pathway